One subsystem of 883081.3 (emmamglass/ProbioticsAndWomensHealth), a genome-scale metabolic model of Alloiococcus otitis ATCC 51267: 13 reactions and 12 genes.
The model file names no subsystems; reactions are grouped by the subsystem or pathway that their identifiers have in BiGG, VMH, KEGG or MetaCyc, so a group may be only a fragment of its pathway.
Identifiers like dpm:FNV33_03160 are KEGG genes, often of other species, which seem to stand in for this genome's matching genes.

1. Protein-N(pai)-phosphohistidine:sugar N(pai)-phosphotransferase, EC 2.7.1.69
   N-Acetylmuramate + Protein N-pros-phosphohistidine <=> 2-acetamido-3-O-[(1R)-1-carboxylatoethyl]-2-deoxy-6-O-phosphonato-beta-D-glucopyranose + Protein histidine  (cytosol)
   Genes: dpm:FNV33_03160 or dpm:FNV33_00350

2. N-Acetyl-D-glucosamine-6-phosphate amidohydrolase, EC 3.5.1.25
   N-Acetyl-D-glucosamine 6-phosphate + H2O <=> Acetate + D-Glucosamine phosphate  (cytosol)
   Genes: dpm:FNV33_07490

3. Phosphoglucosamine Mutase, EC 5.4.2.10
   D-Glucosamine phosphate <=> D-Glucosamine1-phosphate  (cytosol)
   Genes: dpm:FNV33_08100

4. Glucosamine-1-Phosphate N-Acetyltransferase, EC 2.3.1.157
   Acetyl-CoA + D-Glucosamine1-phosphate => CoA + H+ + N-Acetyl-D-glucosamine1-phosphate  (cytosol)
   Genes: dpm:FNV33_02585

5. Udp-N-Acetylglucosamine Diphosphorylase, EC 2.7.7.23
   N-Acetyl-D-glucosamine1-phosphate + UTP <=> PPi + UDP-N-acetylglucosamine  (cytosol)
   Genes: dpm:FNV33_02585

6. Phosphoenolpyruvate:Udp-N-Acetyl-D-Glucosamine 1-Carboxyvinyl-Transferase, EC 2.5.1.7
   UDP-N-acetylglucosamine + Phosphoenolpyruvate => UDP-N-acetylglucosamine enolpyruvate + Phosphate  (cytosol)
   Genes: dpm:FNV33_07640 or dpm:FNV33_02295

7. UDP-N-acetylmuramate:NADP+ oxidoreductase, EC 1.1.1.158, 1.3.1.98
   UDP-MurNAc + NADP <=> UDP-N-acetylglucosamine enolpyruvate + NADPH + H+  (cytosol)
   Genes: dpm:FNV33_07585

8. UDP-N-acetylmuramate:NADP+ oxidoreductase, EC 1.1.1.158, 1.3.1.98
   UDP-MurNAc + NAD <=> NADH + H+ + UDP-N-acetylglucosamine enolpyruvate  (cytosol)
   Genes: dpm:FNV33_07585

9. UDP-N-acetyl-D-glucosamine 2-epimerase, EC 5.1.3.14
   UDP-N-acetylglucosamine <=> UDP-N-acetyl-D-mannosamine  (cytosol)

10. D-Glucosamine-6-Phosphate Aminohydrolase (Ketol Isomerizing), EC 3.5.99.6
   H2O + D-Glucosamine phosphate <=> NH3 + 6-O-phosphonato-beta-D-fructofuranose  (cytosol)
   Genes: jeh:EJN90_07030

11. N-Acetyl-D-glucosamine 6-phosphate 2-epimerase, EC 5.1.3.9
   N-Acetyl-D-glucosamine 6-phosphate <=> N-Acetylmannosamine 6-phosphate  (cytosol)
   Genes: rto:RTO_23810

12. N-Acetylneuraminate pyruvate-lyase (N-acetyl-D-mannosamine-forming), EC 4.1.3.3
   5-acetamido-3,5-dideoxy-D-glycero-beta-D-galacto-non-2-ulopyranosonate <=> N-Acetyl-D-mannosamine + Pyruvate  (cytosol)
   Genes: cbut:ATN24_16080

13. chitobiose N-acetylglucosaminohydrolase, EC 3.2.1.52
   Chitobiose + H2O <=> 2 N-Acetyl-beta-D-glucosamine  (cytosol)
   Genes: aaxa:NCTC10138_00181

Subsystem: Amino sugar and nucleotide sugar metabolism